Vitamin A metabolism in Homo sapiens
Subsystem of recon3d_qflux_pre190612 (kemplab/FBA-pipeline), a genome-scale metabolic model of Homo sapiens. It holds 107 reactions and 75 genes.

1. Beta-Carotene Dioxygenase, EC 1.14.99.36
   Oxygen + Beta-Carotene -> 2 Retinal  (cytosol)
   Genes: BCO1

2. Retinal Dehydrogenase, EC 1.2.1.36
   Water + Nicotinamide Adenine Dinucleotide + Retinal -> 2 Proton + Nicotinamide Adenine Dinucleotide - Reduced + All-Trans-Retinoate  (cytosol)

3. 4-Oxo-Retinoic Acid Formation (Oxidation)
   Oxygen + 2 All-Trans-Retinoate -> 2 4-Oxo-13-Cis-Retinoate  (cytosol)

4. 13-Cis-4-Oxo-Retinoic Acid Isomerase, EC 1.2.1.36
   4-Oxo-13-Cis-Retinoate <-> 13-Cis-Oxo-Retinoic Acid  (cytosol)

5. Retinoic Acid Hydroxylation (P450), EC 1.14.14.1
   Oxygen + Proton + Nicotinamide Adenine Dinucleotide Phosphate - Reduced + All-Trans-Retinoate -> Water + Nicotinamide Adenine Dinucleotide Phosphate + 4 Hydroxy Retinoic Acid  (cytosol)

6. 13-Cis-Retinoic Acid Isomerase
   All-Trans-Retinoate <-> 13-Cis-Retinoate  (cytosol)
   Genes: GSTM1

7. 13-Cis-4-Oxo-Retinoic Acid Formation (Oxidation)
   Oxygen + 2 13-Cis-Retinoate -> 2 13-Cis-Oxo-Retinoic Acid  (cytosol)

8. RE1942, EC 2.3.1.154
   2 Oxygen + 2 Proton + 2 Nicotinamide Adenine Dinucleotide Phosphate - Reduced + 13-Cis-Retinoate -> 3 Water + 2 Nicotinamide Adenine Dinucleotide Phosphate + 4-Oxo-13-Cis-Retinoate  (cytosol)

9. Glucuronosyltransferase, EC 2.4.1.17
   Uridine-5'-Diphosphate-Glucuronate + 13-Cis-Retinoate -> Uridine Diphosphate + 13-Cis-Retinoyl Glucuronide  (cytosol)
   Genes: UGT1A1

10. RE2248
   Oxygen + Proton + Nicotinamide Adenine Dinucleotide Phosphate - Reduced + 13-Cis-Retinoate -> Water + Nicotinamide Adenine Dinucleotide Phosphate + 5,6-Epoxy-13-Cis-Retinoate  (cytosol)

11. RE2249, EC 2.3.1.13
   Oxygen + Proton + Nicotinamide Adenine Dinucleotide Phosphate - Reduced + 13-Cis-Retinoate -> Water + Nicotinamide Adenine Dinucleotide Phosphate + 5,8-Epoxy-13-Cis-Retinoate  (cytosol)

12. Retinoyl Coenzyme A Formation, EC 1.1.1.105
   Adenosine Triphosphate + Coenzyme A + All-Trans-Retinoate -> Adenosine Monophosphate + Diphosphate + Retinoyl Coenzyme A  (cytosol)

13. RE1943, EC 2.3.1.154
   Oxygen + Proton + Nicotinamide Adenine Dinucleotide Phosphate - Reduced + All-Trans-Retinoate -> Water + Nicotinamide Adenine Dinucleotide Phosphate + 18-Hydroxy-All-Trans-Retinoate  (cytosol)

14. RE2658
   All-Trans-Retinoate <-> 9-Cis-Retinoate  (cytosol)

15. RE1907, EC 1.1.1.184
   9-Cis-Retinoate <-> 9,13-Cis-Retinoate  (cytosol)

16. RE1941, EC 3.1.2.2
   2 Oxygen + 2 Proton + 2 Nicotinamide Adenine Dinucleotide Phosphate - Reduced + 9-Cis-Retinoate -> 3 Water + 2 Nicotinamide Adenine Dinucleotide Phosphate + 4-Oxo-9-Cis-Retinoate  (cytosol)

17. Glucuronosyltransferase, EC 2.4.1.17
   Uridine-5'-Diphosphate-Glucuronate + 4-Oxo-9-Cis-Retinoate -> Uridine Diphosphate + 4-Oxo-9-Cis-Retinoyl-Beta-Glucuronide  (cytosol)
   Genes: UGT1A1

18. RE2252, EC 2.1.1.6
   Proton + Nicotinamide Adenine Dinucleotide Phosphate - Reduced + 4-Oxo-9-Cis-Retinoate <-> Nicotinamide Adenine Dinucleotide Phosphate + 9-Cis-4-Oxo-13,14-Dihydro-Retinoate  (cytosol)

19. Glucuronosyltransferase, EC 2.4.1.17
   Uridine-5'-Diphosphate-Glucuronate + 9-Cis-Retinoate -> Uridine Diphosphate + 9-Cis-Retinoyl-Beta-D-Glucuronide  (cytosol)
   Genes: UGT1A1

20. HMR_6700, EC 1.14.-.-
   Oxygen + Proton + Nicotinamide Adenine Dinucleotide Phosphate - Reduced + All-Trans-Retinoate -> Water + Nicotinamide Adenine Dinucleotide Phosphate + 4-Hydroxy-All-Trans-Retinoate  (cytosol)
   Genes: CYP26A1

21. HMR_6702, EC 1.14.-.-
   Oxygen + Proton + Nicotinamide Adenine Dinucleotide Phosphate - Reduced + 4-Hydroxy-All-Trans-Retinoate -> 2 Water + Nicotinamide Adenine Dinucleotide Phosphate + 4-Oxo-All-Trans-Retinoate  (cytosol)
   Genes: CYP26B1

22. Glucuronosyltransferase, EC 2.4.1.17
   Uridine-5'-Diphosphate-Glucuronate + 4-Hydroxy-All-Trans-Retinoate -> Proton + Uridine Diphosphate + Rac-4-Hydroxy-4-O-(Beta-D-Glucuronide)-All-Trans-Retinoate  (cytosol)
   Genes: (UGT2B11) or (UGT2A1) or (UGT3A1) or (UGT3A2) or (UGT2B28) or (UGT1A10) or (UGT1A8) or (UGT1A7) or (UGT1A6) or (UGT1A5) or (UGT1A9) or (UGT1A4) or (UGT1A1) or (UGT1A3) or (UGT2B4) or (UGT2B7) or (UGT2B10) or (UGT2B15) or (UGT2B17) or (UGT2A3)

23. Retinal Dehydrogenase (NADPH), EC 1.2.3.1
   Water + Nicotinamide Adenine Dinucleotide Phosphate + Retinal -> 2 Proton + Nicotinamide Adenine Dinucleotide Phosphate - Reduced + All-Trans-Retinoate  (cytosol)

24. Retinal Isomerase (11-Cis), EC 5.2.1.3
   Retinal <-> 11-Cis-Retinal  (cytosol)

25. Retinol Dehydrogenase (11-Cis, NADH), EC 1.1.1.105
   Nicotinamide Adenine Dinucleotide + 11-Cis-Retinol <-> Proton + Nicotinamide Adenine Dinucleotide - Reduced + 11-Cis-Retinal  (cytosol)
   Genes: RDH5

26. RE1905, EC 2.5.1.18
   Oxygen + Proton + Nicotinamide Adenine Dinucleotide Phosphate - Reduced + 11-Cis-Retinal -> Water + Nicotinamide Adenine Dinucleotide Phosphate + 4-Oh-9-Cis-Retinal  (cytosol)

27. Unspecific Monooxygenase, EC 1.14.14.1
   Oxygen + Nicotinamide Adenine Dinucleotide Phosphate - Reduced + 4-Oh-9-Cis-Retinal -> Water + Proton + Nicotinamide Adenine Dinucleotide Phosphate + 4-Oxo-9-Cis-Retinal  (cytosol)
   Genes: CYP1A2

28. Retinal Isomerase (9-Cis), EC 5.2.1.3
   Retinal <-> All-Trans-Retinal  (cytosol)

29. Retinol Dehydrogenase (9-Cis, NADH), EC 1.1.1.105
   Nicotinamide Adenine Dinucleotide + 9-Cis-Retinol <-> Proton + Nicotinamide Adenine Dinucleotide - Reduced + All-Trans-Retinal  (cytosol)
   Genes: RDH5

30. RE1906, EC 2.5.1.18
   Oxygen + Proton + Nicotinamide Adenine Dinucleotide Phosphate - Reduced + All-Trans-Retinal -> Water + Nicotinamide Adenine Dinucleotide Phosphate + 4-Oh-Retinal  (cytosol)

31. Unspecific Monooxygenase, EC 1.14.14.1
   Oxygen + Proton + Nicotinamide Adenine Dinucleotide Phosphate - Reduced + All-Trans-Retinal -> Water + Nicotinamide Adenine Dinucleotide Phosphate + 4-Oh-9-Cis-Retinal  (cytosol)
   Genes: CYP1A2

32. Retinol Dehydrogenase (All-Trans), EC 1.1.1.105
   Nicotinamide Adenine Dinucleotide + Retinol <-> Proton + Nicotinamide Adenine Dinucleotide - Reduced + Retinal  (cytosol)
   Genes: (RDH5) or (RDH16)

33. Unspecific Monooxygenase, EC 1.14.14.1
   Oxygen + Proton + Nicotinamide Adenine Dinucleotide Phosphate - Reduced + Retinal -> Water + Nicotinamide Adenine Dinucleotide Phosphate + 4-Oh-Retinal  (cytosol)
   Genes: CYP1A2

34. HMR_6690, EC 3.6.1.15
   Water + Proton + N-Retinylidene-Alpha-Phosphatidylethanolamine <-> Retinal + Phosphatidylethanolamine  (cytosol)

35. HMR_6691, EC 4.1.1.17
   Water + Dihydro-A2PE <-> Proton + Retinal + N-Retinylidene-Alpha-Phosphatidylethanolamine  (cytosol)

36. HMR 6672, EC 5.1.3.2
   13-Cis-Retinal <-> Retinal  (cytosol)

37. Retinyl Ester Hydrolase (9-Cis), Extracellular, EC 2.7.1.47
   Water + Fatty Acid 9-Cis-Retinol -> Proton + 9-Cis-Retinol + R Total 2 Position  (extracellular space)

38. Retinyl Ester Hydrolase (11-Cis), Extracellular, EC 1.1.1.105
   Water + Fatty Acid 11-Cis-Retinol -> Proton + 11-Cis-Retinol + R Total 2 Position  (extracellular space)

39. Retinyl Ester Hydrolase, Extracellular, EC 1.1.1.105
   Water + Fatty Acid Retinol -> Proton + Retinol + R Total 2 Position  (extracellular space)

40. RE1938, EC 3.1.2.2
   Oxygen + Proton + Nicotinamide Adenine Dinucleotide Phosphate - Reduced + Retinol -> Water + Nicotinamide Adenine Dinucleotide Phosphate + 4-Hydroxyvitamin A1  (endoplasmic reticulum)
   Genes: CYP26B1

41. Glucuronosyltransferase, EC 2.4.1.17
   Uridine-5'-Diphosphate-Glucuronate + Rac-5,6-Epoxy-Retinoate -> Uridine Diphosphate + Rac-5,6-Epoxy-Retinoyl-Beta-D-Glucuronide  (cytosol)
   Genes: UGT1A1

42. Glucuronosyltransferase, EC 2.4.1.17
   Uridine-5'-Diphosphate-Glucuronate + Rac-5,6-Epoxy-Retinoate -> Uridine Diphosphate + Rac-5,6-Epoxy-Retinoyl-Beta-D-Glucuronide  (endoplasmic reticulum)
   Genes: (UGT2B11) or (UGT2B28) or (UGT1A10) or (UGT1A7) or (UGT1A6) or (UGT1A5) or (UGT1A9) or (UGT1A4) or (UGT1A1) or (UGT1A3) or (UGT2B4) or (UGT2B7) or (UGT2B10) or (UGT2B15) or (UGT2B17)

43. Glucuronosyltransferase, EC 2.4.1.17
   Uridine-5'-Diphosphate-Glucuronate + 4-Hydroxy-All-Trans-Retinyl Acetate -> Proton + Uridine Diphosphate + Rac-4-Hydroxy-4-O-(Beta-D-Glucuronide)-All-Trans-Retinyl Acetate  (cytosol)
   Genes: UGT1A1

44. Glucuronosyltransferase, EC 2.4.1.17
   Uridine-5'-Diphosphate-Glucuronate + 4-Hydroxy-All-Trans-Retinyl Acetate -> Proton + Uridine Diphosphate + Rac-4-Hydroxy-4-O-(Beta-D-Glucuronide)-All-Trans-Retinyl Acetate  (endoplasmic reticulum)
   Genes: (UGT2B11) or (UGT2B28) or (UGT1A10) or (UGT1A7) or (UGT1A6) or (UGT1A5) or (UGT1A9) or (UGT1A4) or (UGT1A1) or (UGT1A3) or (UGT2B4) or (UGT2B7) or (UGT2B10) or (UGT2B15) or (UGT2B17)

45. RE2152, EC 1.14.99.1
   Water + 2 Nicotinamide Adenine Dinucleotide + Vitamin A2 <-> 3 Proton + 2 Nicotinamide Adenine Dinucleotide - Reduced + All-Trans-3,4-Didehydroretinoate  (cytosol)

46. RE2250, EC 2.1.1.6
   13,14-Epoxy-Retinol <-> 14-Hydroxy-4,14-Retro-Retinol  (cytosol)

47. RE2452
   Water + 13,14-Epoxy-Retinol <-> 13,14-Dihydroxy-Retinol  (cytosol)

48. NADP-Retinol Dehydrogenase, EC 1.1.1.300
   Nicotinamide Adenine Dinucleotide Phosphate + Retinol -> Proton + Nicotinamide Adenine Dinucleotide Phosphate - Reduced + Retinal  (endoplasmic reticulum)
   Genes: (DHRS9) or (RDH12) or (RDH10) or (RDH8) or (RDH11) or (DHRS3)

49. RE1906, EC 1.1.1.184
   Oxygen + Proton + Nicotinamide Adenine Dinucleotide Phosphate - Reduced + Retinal -> Water + Nicotinamide Adenine Dinucleotide Phosphate + 4-Oh-Retinal  (endoplasmic reticulum)
   Genes: CYP1A2

50. RE2651, EC 2.5.1.18
   Retinal <-> All-Trans-Retinal  (endoplasmic reticulum)

51. Retinal Dehydrogenase, EC 1.2.1.36
   Water + Nicotinamide Adenine Dinucleotide + All-Trans-Retinal <-> 2 Proton + Nicotinamide Adenine Dinucleotide - Reduced + 9-Cis-Retinoate  (endoplasmic reticulum)

52. RE1941, EC 3.1.2.2
   2 Oxygen + 2 Proton + 2 Nicotinamide Adenine Dinucleotide Phosphate - Reduced + 9-Cis-Retinoate -> 3 Water + 2 Nicotinamide Adenine Dinucleotide Phosphate + 4-Oxo-9-Cis-Retinoate  (endoplasmic reticulum)
   Genes: CYP26B1

53. Glucuronosyltransferase, EC 2.4.1.17
   Uridine-5'-Diphosphate-Glucuronate + 4-Oxo-9-Cis-Retinoate -> Uridine Diphosphate + 4-Oxo-9-Cis-Retinoyl-Beta-Glucuronide  (endoplasmic reticulum)
   Genes: (UGT2B11) or (UGT2B28) or (UGT1A10) or (UGT1A7) or (UGT1A6) or (UGT1A5) or (UGT1A9) or (UGT1A4) or (UGT1A1) or (UGT1A3) or (UGT2B4) or (UGT2B7) or (UGT2B10) or (UGT2B15) or (UGT2B17)

54. Glucuronosyltransferase, EC 2.4.1.17
   Uridine-5'-Diphosphate-Glucuronate + 9-Cis-Retinoate -> Uridine Diphosphate + 9-Cis-Retinoyl-Beta-D-Glucuronide  (endoplasmic reticulum)
   Genes: (UGT2B11) or (UGT2B28) or (UGT1A10) or (UGT1A7) or (UGT1A6) or (UGT1A5) or (UGT1A9) or (UGT1A4) or (UGT1A1) or (UGT1A3) or (UGT2B4) or (UGT2B7) or (UGT2B10) or (UGT2B15) or (UGT2B17)

55. RE2658, EC 3.2.1.31
   All-Trans-Retinoate <-> 9-Cis-Retinoate  (endoplasmic reticulum)

56. RE1905, EC 2.5.1.18
   Oxygen + Proton + Nicotinamide Adenine Dinucleotide Phosphate - Reduced + All-Trans-Retinal -> Water + Nicotinamide Adenine Dinucleotide Phosphate + 4-Oh-9-Cis-Retinal  (endoplasmic reticulum)
   Genes: CYP1A2

57. Unspecific Monooxygenase, EC 1.14.14.1
   Oxygen + Nicotinamide Adenine Dinucleotide Phosphate - Reduced + 4-Oh-9-Cis-Retinal -> Water + Proton + Nicotinamide Adenine Dinucleotide Phosphate + 4-Oxo-9-Cis-Retinal  (endoplasmic reticulum)
   Genes: CYP1A2

58. RE2655, EC 1.6.5.5
   Retinal <-> 13-Cis-Retinal  (endoplasmic reticulum)

59. Retinal Dehydrogenase, EC 1.2.1.36
   Water + Nicotinamide Adenine Dinucleotide + 13-Cis-Retinal <-> 2 Proton + Nicotinamide Adenine Dinucleotide - Reduced + 13-Cis-Retinoate  (endoplasmic reticulum)

60. UDP-Glucuronosyltransferase 1-10 Precursor, Microsomal (13-Cis), EC 2.4.1.17
   13-Cis-Retinoate + Uridine-5'-Diphosphate-Glucuronate -> Uridine Diphosphate + 13-Cis-Retinoyl Glucuronide  (endoplasmic reticulum)
   Genes: (UGT2B11) or (UGT2B28) or (UGT1A10) or (UGT1A8) or (UGT1A7) or (UGT1A6) or (UGT1A5) or (UGT1A9) or (UGT1A4) or (UGT1A1) or (UGT1A3) or (UGT2B4) or (UGT2B10) or (UGT2B15) or (UGT2B17)

61. RE1942, EC 2.3.1.154
   2 Oxygen + 2 Proton + 2 Nicotinamide Adenine Dinucleotide Phosphate - Reduced + 13-Cis-Retinoate -> 3 Water + 2 Nicotinamide Adenine Dinucleotide Phosphate + 4-Oxo-13-Cis-Retinoate  (endoplasmic reticulum)
   Genes: CYP26B1

62. RE2659, EC 3.2.1.31
   All-Trans-Retinoate <-> 13-Cis-Retinoate  (endoplasmic reticulum)

63. HMR_6682, EC 1.14.-.-
   Oxygen + Proton + Nicotinamide Adenine Dinucleotide Phosphate - Reduced + 13-Cis-Retinoate -> Water + Nicotinamide Adenine Dinucleotide Phosphate + 4-Oxo-13-Cis-Retinoate  (endoplasmic reticulum)
   Genes: CYP26B1

64. HMR_6684, EC 1.14.-.-
   Oxygen + Proton + Nicotinamide Adenine Dinucleotide Phosphate - Reduced + 13-Cis-Retinoate -> Water + Nicotinamide Adenine Dinucleotide Phosphate + 5,6-Epoxy-13-Cis-Retinoate  (endoplasmic reticulum)
   Genes: CYP26B1

65. Glucuronosyltransferase, EC 2.4.1.17
   Uridine-5'-Diphosphate-Glucuronate + 5,6-Epoxy-13-Cis-Retinoate -> Uridine Diphosphate + Rac-5,6-Epoxy-Retinoyl-Beta-D-Glucuronide  (endoplasmic reticulum)
   Genes: (UGT2B11) or (UGT2A1) or (UGT3A1) or (UGT3A2) or (UGT2B28) or (UGT1A10) or (UGT1A8) or (UGT1A7) or (UGT1A6) or (UGT1A5) or (UGT1A9) or (UGT1A4) or (UGT1A1) or (UGT1A3) or (UGT2B4) or (UGT2B7) or (UGT2B10) or (UGT2B15) or (UGT2B17) or (UGT2A3)

66. RE1904, EC 2.5.1.18
   Oxygen + Proton + Nicotinamide Adenine Dinucleotide Phosphate - Reduced + 13-Cis-Retinal -> Water + Nicotinamide Adenine Dinucleotide Phosphate + 4-Oh-13-Cis-Retinal  (endoplasmic reticulum)
   Genes: CYP26A1

67. Retinal Dehydrogenase, EC 1.2.1.36
   Water + Nicotinamide Adenine Dinucleotide + 13-Cis-Retinal <-> 2 Proton + Nicotinamide Adenine Dinucleotide - Reduced + All-Trans-Retinoate  (endoplasmic reticulum)

68. UDP-Glucuronosyltransferase 1-10 Precursor, Microsomal, EC 2.4.1.17
   All-Trans-Retinoate + Uridine-5'-Diphosphate-Glucuronate -> Uridine Diphosphate + Retinoyl Glucuronide  (endoplasmic reticulum)
   Genes: (UGT1A10) or (UGT1A8)

69. RE1943, EC 2.3.1.65
   Oxygen + Proton + Nicotinamide Adenine Dinucleotide Phosphate - Reduced + All-Trans-Retinoate -> Water + Nicotinamide Adenine Dinucleotide Phosphate + 18-Hydroxy-All-Trans-Retinoate  (endoplasmic reticulum)
   Genes: CYP26B1

70. HMR_6701, EC 1.14.-.-
   Oxygen + Proton + Nicotinamide Adenine Dinucleotide Phosphate - Reduced + All-Trans-Retinoate -> Water + Nicotinamide Adenine Dinucleotide Phosphate + 4-Hydroxy-All-Trans-Retinoate  (endoplasmic reticulum)
   Genes: CYP26A1

71. HMR_6703, EC 1.14.-.-
   Oxygen + Nicotinamide Adenine Dinucleotide Phosphate - Reduced + 4-Hydroxy-All-Trans-Retinoate -> Water + Proton + Nicotinamide Adenine Dinucleotide Phosphate + 4-Oxo-All-Trans-Retinoate  (endoplasmic reticulum)
   Genes: CYP26B1

72. Glucuronosyltransferase, EC 2.4.1.17
   Uridine-5'-Diphosphate-Glucuronate + 4-Hydroxy-All-Trans-Retinoate -> Proton + Uridine Diphosphate + Rac-4-Hydroxy-4-O-(Beta-D-Glucuronide)-All-Trans-Retinoate  (endoplasmic reticulum)
   Genes: (UGT2B11) or (UGT2A1) or (UGT3A1) or (UGT3A2) or (UGT2B28) or (UGT1A10) or (UGT1A8) or (UGT1A7) or (UGT1A6) or (UGT1A5) or (UGT1A9) or (UGT1A4) or (UGT1A1) or (UGT1A3) or (UGT2B4) or (UGT2B7) or (UGT2B10) or (UGT2B15) or (UGT2B17) or (UGT2A3)

73. Retinal:NAD+ Oxidoreductase, EC 1.2.1.36
   Water + Nicotinamide Adenine Dinucleotide + Retinal -> 2 Proton + Nicotinamide Adenine Dinucleotide - Reduced + All-Trans-Retinoate  (endoplasmic reticulum)
   Genes: (ALDH1A1) or (ALDH1A2)

74. Alcohol Dehydrogenase, EC 1.1.1.1, 1.1.1.105
   Nicotinamide Adenine Dinucleotide + Retinol -> Proton + Nicotinamide Adenine Dinucleotide - Reduced + Retinal  (endoplasmic reticulum)
   Genes: (ADH1A) or (ADH1B) or (ADH1C) or (ADH4) or (ADH5) or (ADH6) or (ADH7) or (ADHFE1) or (SDR16C5) or (RDH5) or (HSD17B6)

75. HMR_6692, EC 1.11.1.6
   2 Proton + Flavin Adenine Dinucleotide Oxidized + Dihydro-A2PE <-> Flavin Adenine Dinucleotide Reduced + N-Retinylidene-N-Retinyl-Alpha-Phosphatidylethanolamine  (cytosol)

76. HMR_6693, EC 1.13.11.6
   Water + N-Retinylidene-N-Retinyl-Alpha-Phosphatidylethanolamine <-> N-Retinylidene-N-Retinylethanolamine + Phosphatidate-Ld-Pe-Pool  (cytosol)

77. RE2138
   N-Retinylidene-N-Retinylethanolamine <-> Iso-A2E(13-Cis)  (cytosol)

78. RE2139
   N-Retinylidene-N-Retinylethanolamine <-> Iso-A2E(11-Cis)  (cytosol)

79. RE2140
   N-Retinylidene-N-Retinylethanolamine <-> Iso-A2E(9-Cis)  (cytosol)

80. RE2141, EC 2.3.1.1
   N-Retinylidene-N-Retinylethanolamine <-> Iso-A2E(9,13-Di-Cis)  (cytosol)

81. RE2202
   N-Retinylidene-N-Retinylethanolamine <-> Iso-A2E(9-Cis)  (cytosol)

82. RE2203
   N-Retinylidene-N-Retinylethanolamine <-> Iso-A2E(11-Cis)  (cytosol)

83. Lecithin Retinol Acyltransferase
   Phosphatidylcholine + Retinol -> 1-Acyl-Sn-Glycero-3-Phosphocholine + Fatty Acid Retinol  (cytosol)
   Genes: LRAT

84. Retinyl Ester Hydrolase
   Water + Fatty Acid Retinol -> Proton + R Total 2 Position + Retinol  (cytosol)
   Genes: PNPLA4

85. Retinol Dehydrogenase (All-Trans, NADPH), EC 1.1.1.105
   Nicotinamide Adenine Dinucleotide Phosphate + Retinol -> Proton + Nicotinamide Adenine Dinucleotide Phosphate - Reduced + Retinal  (cytosol)
   Genes: (RDH13) or (RDH12) or (RDH10) or (SDR16C5) or (RDH8) or (RDH11) or (RDH14)

86. Retinol Acyltransferase, EC 2.3.1.76
   R Total 2 Coenzyme A + Retinol -> Coenzyme A + Fatty Acid Retinol  (cytosol)

87. Retinol Isomerase (11-Cis), EC 5.2.1.7
   Retinol <-> 11-Cis-Retinol  (cytosol)

88. Lecithin Retinol Acyltransferase (11-Cis), EC 1.14.14.1
   Phosphatidylcholine + 11-Cis-Retinol -> 1-Acyl-Sn-Glycero-3-Phosphocholine + Fatty Acid 11-Cis-Retinol  (cytosol)

89. Retinyl Ester Hydrolase (11-Cis)
   Water + Fatty Acid 11-Cis-Retinol -> Proton + R Total 2 Position + 11-Cis-Retinol  (cytosol)

90. Retinol Dehydrogenase (11-Cis, NADPH), EC 1.1.1.105
   Nicotinamide Adenine Dinucleotide Phosphate + 11-Cis-Retinol -> Proton + Nicotinamide Adenine Dinucleotide Phosphate - Reduced + 11-Cis-Retinal  (cytosol)
   Genes: (RDH13) or (RDH12) or (SDR16C5) or (RDH11) or (RDH14)

91. Phosphatidylcholine-Retinol O-Acyltransferase, EC 2.3.1.135, 2.3.1.75
   Phosphatidylcholine + 11-Cis-Retinol -> 2-Acyl-Sn-Glycero-3-Phosphocholine + 11-Cis-Retinyl-Palmitate  (cytosol)
   Genes: (AWAT1) or (AWAT2) or (RBP1) or (RBP2) or (DGAT2) or (DGAT1) or (LRAT)

92. Long-Chain-Alcohol O-Fatty-Acyltransferase, EC 2.3.1.75, 2.3.1.76, 2.3.1.135
   Palmitoyl Coenzyme A (N-C16:0 Coenzyme A) + 11-Cis-Retinol <-> Coenzyme A + 11-Cis-Retinyl-Palmitate  (cytosol)
   Genes: (AWAT1) or (AWAT2) or (DGAT2) or (DGAT1) or (LRAT)

93. Retinol Isomerase (9-Cis), EC 5.2.1.7
   Retinol <-> 9-Cis-Retinol  (cytosol)

94. Lecithin Retinol Acyltransferase (9-Cis), EC 5.4.99.7
   Phosphatidylcholine + 9-Cis-Retinol -> 1-Acyl-Sn-Glycero-3-Phosphocholine + Fatty Acid 9-Cis-Retinol  (cytosol)

95. Retinyl Ester Hydrolase (9-Cis)
   Water + Fatty Acid 9-Cis-Retinol -> Proton + R Total 2 Position + 9-Cis-Retinol  (cytosol)

96. Retinol Dehydrogenase (9-Cis, NADPH), EC 1.1.1.105
   Nicotinamide Adenine Dinucleotide Phosphate + 9-Cis-Retinol -> Proton + Nicotinamide Adenine Dinucleotide Phosphate - Reduced + All-Trans-Retinal  (cytosol)
   Genes: (RDH13) or (RDH12) or (SDR16C5) or (RDH8) or (RDH11) or (RDH14)

97. Retinol Isomerase (13-Cis), EC 5.2.1.7
   Retinol <-> 13-Cis-Retinol  (cytosol)

98. Retinol Dehydrogenase (13-Cis, NADH), EC 1.1.1.105
   Nicotinamide Adenine Dinucleotide + 13-Cis-Retinol <-> Proton + Nicotinamide Adenine Dinucleotide - Reduced + 13-Cis-Retinal  (cytosol)
   Genes: RDH5

99. Retinal Dehydrogenase
   Water + Nicotinamide Adenine Dinucleotide + 13-Cis-Retinal -> 2 Proton + Nicotinamide Adenine Dinucleotide - Reduced + 13-Cis-Retinoate  (cytosol)

100. Retinal Dehydrogenase (NADPH)
   Water + Nicotinamide Adenine Dinucleotide Phosphate + 13-Cis-Retinal -> 2 Proton + Nicotinamide Adenine Dinucleotide Phosphate - Reduced + 13-Cis-Retinoate  (cytosol)

101. RE1904, EC 2.5.1.18
   Oxygen + Proton + Nicotinamide Adenine Dinucleotide Phosphate - Reduced + 13-Cis-Retinal -> Water + Nicotinamide Adenine Dinucleotide Phosphate + 4-Oh-13-Cis-Retinal  (cytosol)

102. RE1938, EC 3.1.2.2
   Oxygen + Proton + Nicotinamide Adenine Dinucleotide Phosphate - Reduced + Retinol -> Water + Nicotinamide Adenine Dinucleotide Phosphate + 4-Hydroxyvitamin A1  (cytosol)

103. RE2251, EC 2.1.1.6
   Retinol <-> Water + Anhydroretinol  (cytosol)

104. HMR_6634, EC 1.14.-.-
   Oxygen + Nicotinamide Adenine Dinucleotide Phosphate - Reduced + Retinol -> Water + Proton + Nicotinamide Adenine Dinucleotide Phosphate + 4-Oxoretinol  (cytosol)
   Genes: CYP26A1

105. Phosphatidylcholine-Retinol O-Acyltransferase, EC 2.3.1.135, 2.3.1.75
   Proton + Phosphatidylcholine + Retinol -> 2-Acyl-Sn-Glycero-3-Phosphocholine + Retinyl Ester  (cytosol)
   Genes: (AWAT1) or (AWAT2) or (RBP1) or (RBP2) or (DGAT2) or (DGAT1) or (LRAT)

106. Carboxylesterase, EC 3.1.1.1, 3.1.1.3
   Water + Retinyl Ester -> Retinol + Fatty Acid 11-Cis-Retinol  (cytosol)
   Genes: (CEL) or (CES1) or (PNLIPRP3) or (AADAC) or (CES5A) or (DAGLB) or (CES3) or (LIPC) or (LIPE) or (PNLIP) or (PNLIPRP1) or (PNLIPRP2) or (PNPLA2) or (RBP4) or (DAGLA) or (PNPLA3) or (PNPLA4) or (LIPF) or (CES2) or (LIPG)

107. All-Trans-Retinyl Ester Acylhydrolase, 11-Cis-Retinol Forming, EC 3.1.1.64
   Water + Retinyl Ester -> Fatty Acid 11-Cis-Retinol + 11-Cis-Retinol  (cytosol)
   Genes: RPE65

Genes: BCO1, LRAT, GSTM1, RDH5, RDH16, RDH13, RDH12, RDH10, SDR16C5, RDH8, RDH11, RDH14, PNPLA4, UGT1A10, UGT1A8, UGT2B11, UGT2B28, UGT1A7, UGT1A6, UGT1A5, UGT1A9, UGT1A4, UGT1A1, UGT1A3, UGT2B4, UGT2B10, UGT2B15, UGT2B17, CYP26A1, CYP1A2, CYP26B1, UGT2B7, DHRS9, DHRS3, ADH1A, ADH1B, ADH1C, ADH4, ADH5, ADH6, ADH7, ADHFE1, HSD17B6, AWAT1, AWAT2, RBP1, RBP2, DGAT2, DGAT1, CEL, CES1, PNLIPRP3, AADAC, CES5A, DAGLB, CES3, LIPC, LIPE, PNLIP, PNLIPRP1, PNLIPRP2, PNPLA2, RBP4, DAGLA, PNPLA3, LIPF, CES2, LIPG, RPE65, ALDH1A1, ALDH1A2, UGT2A1, UGT3A1, UGT3A2, UGT2A3